Pathway: 2-Oxocarboxylic acid metabolism - Herbaspirillum hiltneri
KEGG pathway hht01210
Organism: Herbaspirillum hiltneri (Prokaryotes > Bacteria > Betaproteobacteria > Herbaspirillum)
The steps and any description are KEGG's general ones. This genome's genes are matched to them by orthology.
Class: Pathway map

2-Oxocarboxylic acids, also called 2-oxo acids and alpha-keto acids, are the most elementary set of metabolites that includes pyruvate (2-oxopropanoate), 2-oxobutanoate, oxaloacetate (2-oxosuccinate) and 2-oxoglutarate. This diagram illustrates the architecture of chain extension and modification reaction modules for 2-oxocarboxylic acids. The chain extension module RM001 is a tricarboxylic pathway where acetyl-CoA derived carbon is used to extend the chain length by one. The chain modification modules RM002 (including RM032) and RM033, together with a reductive amination step (RC00006 or RC00036), generate basic and branched-chain amino acids, respectively. The modification module RM030 is used in the biosynthesis of glucosinolates, a class of plant secondary metabolites, for conversion to oxime followed by addition of thio-glucose moiety. Furthermore, the chain extension from 2-oxoadipate to 2-oxosuberate is followed by coenzyme B biosynthesis in methonogenic archaea.

Valine/isoleucine biosynthesis, pyruvate => valine / 2-oxobutanoate => isoleucine (module M00019, complete in this genome):
Step 1: Pyruvate => (S)-2-Acetolactate. (S)-2-Acetolactate + CO2 <=> 2 Pyruvate (R00226, EC 2.2.1.6). Catalysed by acetolactate synthase I/II/III large subunit: F506_13965, F506_19635, F506_20500; acetolactate synthase I/III small subunit: F506_13960.
Step 2: (S)-2-Acetolactate <=> 3-Hydroxy-3-methyl-2-oxobutanoic acid (R05071, EC 1.1.1.86). Catalysed by ketol-acid reductoisomerase: F506_05860, F506_13955.
Step 3: 3-Hydroxy-3-methyl-2-oxobutanoic acid => (R)-2,3-Dihydroxy-3-methylbutanoate. (R)-2,3-Dihydroxy-3-methylbutanoate + NADP+ <=> 3-Hydroxy-3-methyl-2-oxobutanoic acid + NADPH + H+ (R04440, EC 1.1.1.86). Catalysed by ketol-acid reductoisomerase: F506_05860, F506_13955.
- Alternative to steps 2-3: (S)-2-Acetolactate => (R)-2,3-Dihydroxy-3-methylbutanoate. (R)-2,3-Dihydroxy-3-methylbutanoate + NADP+ <=> (S)-2-Acetolactate + NADPH + H+ (R04439, EC 1.1.1.86). Catalysed by ketol-acid reductoisomerase: F506_05860, F506_13955.
Step 4: (R)-2,3-Dihydroxy-3-methylbutanoate => 3-Methyl-2-oxobutanoic acid. (R)-2,3-Dihydroxy-3-methylbutanoate <=> 3-Methyl-2-oxobutanoic acid + H2O (R04441, EC 4.2.1.9). Catalysed by dihydroxy-acid dehydratase: F506_19745, F506_20880.
Step 5: 3-Methyl-2-oxobutanoic acid <=> L-Valine. L-Valine + 2-Oxoglutarate <=> 3-Methyl-2-oxobutanoic acid + L-Glutamate (R01214, EC 2.6.1.42). Catalysed by branched-chain amino acid aminotransferase: F506_06630, F506_12495.
Step 6: New starting compound: 2-Oxobutanoate => (S)-2-Aceto-2-hydroxybutanoate. Pyruvate + 2-Oxobutanoate <=> (S)-2-Aceto-2-hydroxybutanoate + CO2 (R08648, EC 2.2.1.6). Catalysed by acetolactate synthase I/II/III large subunit: F506_13965, F506_19635, F506_20500; acetolactate synthase I/III small subunit: F506_13960.
Step 7: (S)-2-Aceto-2-hydroxybutanoate <=> (R)-3-Hydroxy-3-methyl-2-oxopentanoate (R05069, EC 1.1.1.86). Catalysed by ketol-acid reductoisomerase: F506_05860, F506_13955.
Step 8: (R)-3-Hydroxy-3-methyl-2-oxopentanoate => (R)-2,3-Dihydroxy-3-methylpentanoate. (R)-2,3-Dihydroxy-3-methylpentanoate + NADP+ <=> (R)-3-Hydroxy-3-methyl-2-oxopentanoate + NADPH + H+ (R05068, EC 1.1.1.86). Catalysed by ketol-acid reductoisomerase: F506_05860, F506_13955.
Step 9: (R)-2,3-Dihydroxy-3-methylpentanoate => (S)-3-Methyl-2-oxopentanoic acid. (R)-2,3-Dihydroxy-3-methylpentanoate <=> (S)-3-Methyl-2-oxopentanoic acid + H2O (R05070, EC 4.2.1.9). Catalysed by dihydroxy-acid dehydratase: F506_19745, F506_20880.
Step 10: (S)-3-Methyl-2-oxopentanoic acid <=> L-Isoleucine. L-Isoleucine + 2-Oxoglutarate <=> (S)-3-Methyl-2-oxopentanoic acid + L-Glutamate (R02199, EC 2.6.1.42). Catalysed by branched-chain amino acid aminotransferase: F506_06630, F506_12495.

Citrate cycle, first carbon oxidation, oxaloacetate => 2-oxoglutarate (module M00010, complete in this genome):
Step 1: Oxaloacetate + Acetyl-CoA => Citrate. Citrate + CoA <=> Acetyl-CoA + H2O + Oxaloacetate (R00351, EC 2.3.3.1, 2.3.3.5). Catalysed by citrate synthase: gltA (F506_10830), F506_14685; 2-methylcitrate synthase: F506_15215.
Step 2: Citrate => Isocitrate. Citrate <=> cis-Aconitate + H2O (R01325, EC 4.2.1.3). Catalysed by aconitate hydratase A / 2-methylisocitrate dehydratase: acnA (F506_10780). Then: Isocitrate <=> cis-Aconitate + H2O (R01900, EC 4.2.1.3). Catalysed by aconitate hydratase A / 2-methylisocitrate dehydratase: acnA. Alternatively: Citrate <=> Isocitrate (R01324, EC 4.2.1.3). Catalysed by aconitate hydratase A / 2-methylisocitrate dehydratase: acnA.
Step 3: Isocitrate => 2-Oxoglutarate. Isocitrate + NADP+ <=> Oxalosuccinate + NADPH + H+ (R01899, EC 1.1.1.42). Catalysed by isocitrate dehydrogenase: F506_18785, F506_22120. Then: Oxalosuccinate <=> 2-Oxoglutarate + CO2 (R00268, EC 1.1.1.42). Catalysed by isocitrate dehydrogenase: F506_18785, F506_22120. Alternatively: Isocitrate + NADP+ <=> 2-Oxoglutarate + CO2 + NADPH + H+ (R00267, EC 1.1.1.42). Catalysed by isocitrate dehydrogenase: F506_18785, F506_22120.

Ornithine biosynthesis, glutamate => ornithine (module M00028, complete in this genome):
Step 1: L-Glutamate => N-Acetyl-L-glutamate. Acetyl-CoA + L-Glutamate <=> CoA + N-Acetyl-L-glutamate (R00259, EC 2.3.1.1). Catalysed by glutamate N-acetyltransferase / amino-acid N-acetyltransferase: argJ (F506_00590); amino-acid N-acetyltransferase: F506_20840.
Step 2: N-Acetyl-L-glutamate => N-Acetyl-L-glutamate 5-phosphate. ATP + N-Acetyl-L-glutamate <=> ADP + N-Acetyl-L-glutamate 5-phosphate (R02649, EC 2.7.2.8). Catalysed by acetylglutamate kinase: F506_02905.
Step 3: N-Acetyl-L-glutamate 5-phosphate => N-Acetyl-L-glutamate 5-semialdehyde. N-Acetyl-L-glutamate 5-semialdehyde + Orthophosphate + NADP+ <=> N-Acetyl-L-glutamate 5-phosphate + NADPH + H+ (R03443, EC 1.2.1.38). Catalysed by N-acetyl-gamma-glutamyl-phosphate reductase: F506_02210, F506_15815.
Step 4: N-Acetyl-L-glutamate 5-semialdehyde => N-Acetylornithine. N-Acetylornithine + 2-Oxoglutarate <=> N-Acetyl-L-glutamate 5-semialdehyde + L-Glutamate (R02283, EC 2.6.1.11). Catalysed by acetylornithine/N-succinyldiaminopimelate aminotransferase: argD (F506_08375).
Step 5: N-Acetylornithine => L-Ornithine. N-Acetylornithine + H2O <=> Acetate + L-Ornithine (R00669, EC 3.5.1.16). Catalysed by acetylornithine deacetylase: F506_16875. Alternatively: N-Acetylornithine + L-Glutamate <=> L-Ornithine + N-Acetyl-L-glutamate (R02282, EC 2.3.1.35). Catalysed by glutamate N-acetyltransferase / amino-acid N-acetyltransferase: argJ.

Leucine biosynthesis, 2-oxoisovalerate => 2-oxoisocaproate (module M00432, complete in this genome):
Step 1: 3-Methyl-2-oxobutanoic acid + Acetyl-CoA => alpha-Isopropylmalate. alpha-Isopropylmalate + CoA <=> Acetyl-CoA + 3-Methyl-2-oxobutanoic acid + H2O (R01213, EC 2.3.3.13). Catalysed by 2-isopropylmalate synthase: F506_14100, F506_18495.
Step 2: alpha-Isopropylmalate => (2R,3S)-3-Isopropylmalate. alpha-Isopropylmalate <=> 2-Isopropylmaleate + H2O (R03968, EC 4.2.1.33). Catalysed by 3-isopropylmalate/(R)-2-methylmalate dehydratase large subunit: F506_01545, F506_07460, F506_08620, F506_17285, F506_20695; 3-isopropylmalate/(R)-2-methylmalate dehydratase small subunit: F506_01550, F506_07455, F506_08630, F506_17290, F506_20690. Then: (2R,3S)-3-Isopropylmalate <=> 2-Isopropylmaleate + H2O (R04001, EC 4.2.1.33). Catalysed by 3-isopropylmalate/(R)-2-methylmalate dehydratase large subunit: F506_01545, F506_07460, F506_08620, F506_17285, F506_20695; 3-isopropylmalate/(R)-2-methylmalate dehydratase small subunit: F506_01550, F506_07455, F506_08630, F506_17290, F506_20690.
Step 3: (2R,3S)-3-Isopropylmalate => 4-Methyl-2-oxopentanoate. (2R,3S)-3-Isopropylmalate + NAD+ <=> (2S)-2-Isopropyl-3-oxosuccinate + NADH + H+ (R04426, EC 1.1.1.85). Catalysed by 3-isopropylmalate dehydrogenase: F506_08635. Then: 4-Methyl-2-oxopentanoate + CO2 <=> (2S)-2-Isopropyl-3-oxosuccinate (R01652). Non-enzymatic.

Isoleucine biosynthesis, pyruvate => 2-oxobutanoate (module M00535, partly present):
Step 1: Pyruvate => (R)-2-Methylmalate. Reaction R07399. No gene is listed for this step.
Step 2: (R)-2-Methylmalate => 2-Methylmaleate. (R)-2-Methylmalate <=> 2-Methylmaleate + H2O (R03896, EC 4.2.1.35). Catalysed by 3-isopropylmalate/(R)-2-methylmalate dehydratase large subunit: F506_01545, F506_07460, F506_08620, F506_17285, F506_20695; 3-isopropylmalate/(R)-2-methylmalate dehydratase small subunit: F506_01550, F506_07455, F506_08630, F506_17290, F506_20690.
Step 3: 2-Methylmaleate => D-erythro-3-Methylmalate. 2-Methylmaleate + H2O <=> D-erythro-3-Methylmalate (R03898, EC 4.2.1.35). Catalysed by 3-isopropylmalate/(R)-2-methylmalate dehydratase large subunit: F506_01545, F506_07460, F506_08620, F506_17285, F506_20695; 3-isopropylmalate/(R)-2-methylmalate dehydratase small subunit: F506_01550, F506_07455, F506_08630, F506_17290, F506_20690.
Step 4: D-erythro-3-Methylmalate => 2-Oxobutanoate. 2-Oxobutanoate + CO2 + NADH + H+ <=> D-erythro-3-Methylmalate + NAD+ (R00994, EC 1.1.1.85). Catalysed by 3-isopropylmalate dehydrogenase: F506_08635.

Further reactions:
- L-Aspartate => 4-Phospho-L-aspartate. ATP + L-Aspartate <=> ADP + 4-Phospho-L-aspartate (R00480, EC 2.7.2.4). Catalysed by aspartate kinase: F506_11490.
- 4-Phospho-L-aspartate => L-Aspartate 4-semialdehyde. L-Aspartate 4-semialdehyde + Orthophosphate + NADP+ <=> 4-Phospho-L-aspartate + NADPH + H+ (R02291, EC 1.2.1.11). Catalysed by aspartate-semialdehyde dehydrogenase: F506_08640.
- 2-Oxoglutarate <=> L-Glutamate. L-Alanine + 2-Oxoglutarate <=> Pyruvate + L-Glutamate (R00258, EC 2.6.1.2). Catalysed by alanine-synthesizing transaminase: F506_10500.
- 2-Oxoglutarate => Succinyl-CoA. 2-Oxoglutarate + CoA + NAD+ <=> Succinyl-CoA + CO2 + NADH + H+ (R08549, EC 1.2.1.105). Catalysed by 2-oxoglutarate dehydrogenase E1 component: F506_09985, sucA (F506_10835); dihydrolipoyl dehydrogenase: F506_04005, F506_08280, F506_10845; 2-oxoglutarate dehydrogenase E2 component (dihydrolipoamide succinyltransferase): F506_10840.
- 2-Oxoadipate => Glutaryl-CoA. 2-Oxoadipate + CoA + NAD+ <=> Glutaryl-CoA + CO2 + NADH + H+ (R01933, EC 1.2.1.-). Catalysed by dihydrolipoyl dehydrogenase: F506_04005, F506_08280, F506_10845; 2-oxoglutarate dehydrogenase E2 component (dihydrolipoamide succinyltransferase): F506_10840.
- 2-Oxoadipate <=> L-2-Aminoadipate. L-2-Aminoadipate + 2-Oxoglutarate <=> 2-Oxoadipate + L-Glutamate (R01939, EC 2.6.1.39). Catalysed by 2-aminoadipate transaminase: F506_08210, F506_17675.
- Pyruvate => Acetyl-CoA. Pyruvate + CoA + NAD+ <=> Acetyl-CoA + CO2 + NADH + H+ (R00209, EC 1.2.1.104). Catalysed by pyruvate dehydrogenase E1 component: aceE (F506_08270), F506_18910; dihydrolipoyl dehydrogenase: F506_04005, F506_08280, F506_10845; pyruvate dehydrogenase E2 component (dihydrolipoyllysine-residue acetyltransferase): F506_04000, F506_08275.
- 3-Methyl-2-oxobutanoic acid => 2-Methylpropanoyl-CoA. 3-Methyl-2-oxobutanoic acid + CoA + NAD+ <=> 2-Methylpropanoyl-CoA + CO2 + NADH + H+ (R01210, EC 1.2.1.25). Catalysed by dihydrolipoyl dehydrogenase: F506_04005, F506_08280, F506_10845; 2-oxoisovalerate dehydrogenase E1 component: F506_03990.
- 2-Oxobutanoate <=> (S)-2-Aminobutanoate. (S)-2-Aminobutanoate + 2-Oxoglutarate <=> 2-Oxobutanoate + L-Glutamate (R10991, EC 2.6.1.42). Catalysed by branched-chain amino acid aminotransferase: F506_06630, F506_12495.
- (S)-3-Methyl-2-oxopentanoic acid => (S)-2-Methylbutanoyl-CoA. (S)-3-Methyl-2-oxopentanoic acid + CoA + NAD+ <=> (S)-2-Methylbutanoyl-CoA + CO2 + NADH + H+ (R03171, EC 1.2.1.25). Catalysed by dihydrolipoyl dehydrogenase: F506_04005, F506_08280, F506_10845; 2-oxoisovalerate dehydrogenase E1 component: F506_03990.
- alpha-Isopropylmalate => (2R,3S)-3-Isopropylmalate. (2R,3S)-3-Isopropylmalate <=> alpha-Isopropylmalate (R10170, EC 4.2.1.33). Catalysed by 3-isopropylmalate/(R)-2-methylmalate dehydratase large subunit: F506_01545, F506_07460, F506_08620, F506_17285, F506_20695; 3-isopropylmalate/(R)-2-methylmalate dehydratase small subunit: F506_01550, F506_07455, F506_08630, F506_17290, F506_20690.
- (2R,3S)-3-Isopropylmalate => 4-Methyl-2-oxopentanoate. (2R,3S)-3-Isopropylmalate + NAD+ <=> 4-Methyl-2-oxopentanoate + CO2 + NADH + H+ (R10052, EC 1.1.1.85). Catalysed by 3-isopropylmalate dehydrogenase: F506_08635.
- 4-Methyl-2-oxopentanoate <=> L-Leucine. L-Leucine + 2-Oxoglutarate <=> 4-Methyl-2-oxopentanoate + L-Glutamate (R01090, EC 2.6.1.42). Catalysed by branched-chain amino acid aminotransferase: F506_06630, F506_12495.
- 4-Methyl-2-oxopentanoate => 3-Methylbutanoyl-CoA. 4-Methyl-2-oxopentanoate + CoA + NAD+ <=> 3-Methylbutanoyl-CoA + CO2 + NADH + H+ (R01651, EC 1.2.1.25). Catalysed by dihydrolipoyl dehydrogenase: F506_04005, F506_08280, F506_10845; 2-oxoisovalerate dehydrogenase E1 component: F506_03990.
- L-Alanine <=> Pyruvate. L-Alanine + Glyoxylate <=> Pyruvate + Glycine (R00369, EC 2.6.1.44, 2.6.1.-). Catalysed by alanine-glyoxylate transaminase / serine-glyoxylate transaminase / serine-pyruvate transaminase: F506_15510; 2-aminoadipate transaminase: F506_08210, F506_17675.
- 2-(2'-Methylthio)ethylmalic acid <=> 3-(2'-Methylthio)ethylmalic acid (R08620, EC 4.2.1.170). Catalysed by 3-isopropylmalate/(R)-2-methylmalate dehydratase large subunit: F506_01545, F506_07460, F506_08620, F506_17285, F506_20695.
- Links 2-Oxo-5-methylthiopentanoic acid and Homomethionine. 2-Oxo-5-methylthiopentanoic acid + L-Amino acid <=> Homomethionine + 2-Oxo acid (R08622, EC 2.6.1.-). Catalysed by branched-chain amino acid aminotransferase: F506_06630, F506_12495.
- 2-(3'-Methylthio)propylmalic acid <=> 3-(3'-Methylthio)propylmalic acid (R08624, EC 4.2.1.170). Catalysed by 3-isopropylmalate/(R)-2-methylmalate dehydratase large subunit: F506_01545, F506_07460, F506_08620, F506_17285, F506_20695.
- Links 2-Oxo-6-methylthiohexanoic acid and Dihomomethionine. 2-Oxo-6-methylthiohexanoic acid + L-Amino acid <=> Dihomomethionine + 2-Oxo acid (R08626, EC 2.6.1.-). Catalysed by branched-chain amino acid aminotransferase: F506_06630, F506_12495.
- 2-(4'-Methylthio)butylmalic acid <=> 3-(4'-Methylthio)butylmalic acid (R08628, EC 4.2.1.170). Catalysed by 3-isopropylmalate/(R)-2-methylmalate dehydratase large subunit: F506_01545, F506_07460, F506_08620, F506_17285, F506_20695.
- 2-(5'-Methylthio)pentylmalic acid <=> 3-(5'-Methylthio)pentylmalic acid (R08634, EC 4.2.1.170). Catalysed by 3-isopropylmalate/(R)-2-methylmalate dehydratase large subunit: F506_01545, F506_07460, F506_08620, F506_17285, F506_20695.
- 2-(6'-Methylthio)hexylmalic acid <=> 3-(6'-Methylthio)hexylmalic acid (R08641, EC 4.2.1.170). Catalysed by 3-isopropylmalate/(R)-2-methylmalate dehydratase large subunit: F506_01545, F506_07460, F506_08620, F506_17285, F506_20695.
- 2-(7'-Methylthio)heptylmalic acid <=> 3-(7'-Methylthio)heptylmalic acid (R08645, EC 4.2.1.170). Catalysed by 3-isopropylmalate/(R)-2-methylmalate dehydratase large subunit: F506_01545, F506_07460, F506_08620, F506_17285, F506_20695.

Modules complete in this genome:
- Valine/isoleucine biosynthesis, pyruvate => valine / 2-oxobutanoate => isoleucine (M00019)
- Ornithine biosynthesis, glutamate => ornithine (M00028)
- Citrate cycle, first carbon oxidation, oxaloacetate => 2-oxoglutarate (M00010)
- Citrate cycle, second carbon oxidation, 2-oxoglutarate => oxaloacetate (M00011)
- Leucine biosynthesis, 2-oxoisovalerate => 2-oxoisocaproate (M00432)
- Pyruvate oxidation, pyruvate => acetyl-CoA (M00307)
